# Cardiolipin Biosynthesis CL(16:0/20:3(11Z,14Z,17Z)/20:5(5Z,8Z,11Z,14Z,17Z)/20:2(11Z,14Z)) (SMP0207330)

Organism: Homo sapiens
Category: Metabolite Pathway / Metabolic

## Summary
Cardiolipin (CL) is an important component of the inner mitochondrial membrane where it constitutes about 20% of the total lipid composition. It is essential for the optimal function of numerous enzymes that are involved in mitochondrial energy metabolism (Wikipedia). Cardiolipin biosynthesis occurs mainly in the mitochondria, but there also exists an alternative synthesis route for CDP-diacylglycerol that takes place in the endoplasmic reticulum. This second route may supplement this pathway. All membrane-localized enzymes are coloured dark green in the image. First, dihydroxyacetone phosphate (or glycerone phosphate) from glycolysis is used by the cytosolic enzyme glycerol-3-phosphate dehydrogenase [NAD(+)] to synthesize sn-glycerol 3-phosphate. Second, the mitochondrial outer membrane enzyme glycerol-3-phosphate acyltransferase esterifies an acyl-group to the sn-1 position of sn-glycerol 3-phosphate to form 1-acyl-sn-glycerol 3-phosphate (lysophosphatidic acid or LPA). Third, the enzyme 1-acyl-sn-glycerol-3-phosphate acyltransferase converts LPA into phosphatidic acid (PA or 1,2-diacyl-sn-glycerol 3-phosphate) by esterifying an acyl-group to the sn-2 position of the glycerol backbone. PA is then transferred to the inner mitochondrial membrane to continue cardiolipin synthesis. Fourth, magnesium-dependent phosphatidate cytidylyltransferase catalyzes the conversion of PA into CDP-diacylglycerol. Fifth, CDP-diacylglycerol--glycerol-3-phosphate 3-phosphatidyltransferase synthesizes phosphatidylglycerophosphate (PGP). Sixth, phosphatidylglycerophosphatase and protein-tyrosine phosphatase dephosphorylates PGP to form phosphatidylglycerol (PG). Last, cardiolipin synthase catalyzes the synthesis of cardiolipin by transferring a phosphatidyl group from a second CDP-diacylglycerol to PG. It requires a divalent metal cation cofactor.

## Reactions among these elements
1. Dihydroxyacetone phosphate + NADH => Glycerol 3-phosphate + NAD; catalysed by Glycerol-3-phosphate dehydrogenase [NAD(+)], cytoplasmic (GPD1)

## Proteins
Glycerol-3-phosphate dehydrogenase [NAD(+)], cytoplasmic (GPD1, P21695); 1-Acyl-sn-glycerol-3-phosphate acyltransferase epsilon (AGPAT5, Q9NUQ2); Phosphatidate cytidylyltransferase 2 (CDS2, O95674); CDP-diacylglycerol--glycerol-3-phosphate 3-phosphatidyltransferase, mitochondrial (PGS1, Q32NB8); Phosphatidylglycerophosphatase and protein-tyrosine phosphatase 1 (PTPMT1, Q8WUK0); Cardiolipin synthase (CRLS1, Q9UJA2); Glycerol-3-phosphate acyltransferase

## Genes in the diagram
GPAM

## Metabolites
Coenzyme A; Cytidine monophosphate; Cytidine triphosphate; Dihydroxyacetone phosphate; Eicosatrienoyl-CoA; Glycerol 3-phosphate; Hydrogen Ion; LysoPA(16:0/0:0); NAD; NADH; PG(16:0/16:0); Phosphate; Pyrophosphate; Water

## References
PMID 16678169, PMID 21173190, PMID 22409430, PMID 18238778, PMID 24549054, PMID 7772607, PMID 14702039, PMID 17974005